Phycisphaera-mikurensis (paromita98/RECONSTRUCTION-OF-GENOME-SCALE-METABOLIC-MODEL): 1,4-dichlorobenzene degradation
Organism: Phycisphaera mikurensis
7 reactions and 1 gene.

1. 3-oxoadipate:NAD+ oxidoreductase (rxn02141_c0), EC 1.3.1.32
   H+ + NADH + Maleylacetate → NAD + 3-Oxoadipate  (cytosol)
   Genes: NC_017080_1_3040676_3042100

2. 3-oxoadipate:NADP+ oxidoreductase (rxn02142_c0), EC 1.3.1.32
   H+ + NADPH + Maleylacetate → NADP + 3-Oxoadipate  (cytosol)
   Genes: NC_017080_1_3040676_3042100

3. rxn04646 (rxn04646_c0), EC 1.14.12.26
   H+ + O2 + NADH + Trichlorobenzene A → NAD + 3,4,6-Trichloro-cis-1,2-dihydroxycyclohexa-3,5-diene  (cytosol)

4. rxn04671 (rxn04671_c0), EC 1.14.12.26
   H+ + O2 + NADH + Chlorobenzene → NAD + 3-Chloro-cis-1,2-dihydroxycyclohexa-3,5-diene  (cytosol)

5. maleylacetate reductase (rxn16086_c0), EC 1.3.1.32
   H+ + NADH + 5-Methylmaleylacetate → NAD + 2-Methyl-3-oxoadipate  (cytosol)
   Genes: NC_017080_1_3040676_3042100

6. RXN-9853 (rxn25893_c0), EC 1.14.12.26
   H+ + O2 + NADH + 1,3-Dichlorobenzene → NAD + (1R,2S)-3,5-dichlorocyclohexa-3,5-diene-1,2-diol  (cytosol)

7. RXN-9878 (rxn25906_c0), EC 1.14.12.26
   H+ + O2 + NADH + o-Dichlorobenzene → NAD + (1R,2S)-3,4-dichlorocyclohexa-3,5-diene-1,2-diol  (cytosol)